2702.335 (emmamglass/bacterialvaginosis_interactions): Cyanoamino acid metabolism
Organism: Gardnerella vaginalis
3 reactions and 2 genes.
The model file names no subsystems; reactions are grouped by the subsystem or pathway that their identifiers have in BiGG, VMH, KEGG or MetaCyc, so a group may be only a fragment of its pathway.
Gene identifiers with a prefix, such as noa:BKM31_32915, appear to be sequence matches in KEGG and can belong to other species.

reaction | equation | compartment | EC | gene rule | PMID
(R)-Prunasin beta-D-glucohydrolase | H2O + (R)-Prunasin ⇌ Mandelonitrile + ALPHA-D-GLUCOSE | cytosol | 3.2.1.118 | noa:BKM31_32915 or now:GBF35_11770 | -
amygdalin beta-glucosidase | (R)-Prunasin + ALPHA-D-GLUCOSE ⇌ (R)-Amygdalin + H2O | cytosol | 3.2.1.117 | noa:BKM31_32915 or now:GBF35_11770 | -
rxn40387_c | UDP-glucose + (R)-Prunasin ⇌ UDP + (R)-Amygdalin | cytosol | - | - | -